De Novo Triacylglycerol Biosynthesis TG(i-20:0/14:0/a-13:0) (SMP0111058, PW112101)

Organism: Bos taurus
Category: Metabolic
Propagated by homology from PW040841

Summary:
A triglyceride (TG, triacylglycerol, TAG, or triacylglyceride) is an ester derived from glycerol and three fatty acids. Triglycerides are the main constituents of body fat in humans and other animals, as well as vegetable fat. They are also present in the blood to enable the bidirectional transference of adipose fat and blood glucose from the liver, and are a major component of human skin oils (Wikipedia). De novo biosynthesis of triglycerides is also known as the phosphatidic acid pathway, and it is mainly associated with the liver and adipose tissue. All membrane-localized enzymes are coloured dark green in the image. First, dihydroxyacetone phosphate (or glycerone phosphate) from glycolysis is used by the cytosolic enzyme glycerol-3-phosphate dehydrogenase [NAD(+)] to synthesize sn-glycerol 3-phosphate. Second, the mitochondrial outer membrane enzyme glycerol-3-phosphate acyltransferase esterifies an acyl-group to the sn-1 position of sn-glycerol 3-phosphate to form 1-acyl-sn-glycerol 3-phosphate (lysophosphatidic acid or LPA). The next three steps are localized to the endoplasmic reticulum membrane. The enzyme 1-acyl-sn-glycerol-3-phosphate acyltransferase converts LPA into phosphatidic acid (1,2-diacyl-sn-glycerol 3-phosphate) by esterifying an acyl-group to the sn-2 position of the glycerol backbone. Next, magnesium-dependent phosphatidate phosphatase catalyzes the conversion of phosphatidic acid into diacylglycerol. Last, the enzyme diacylglycerol O-acyltransferase synthesizes triacylglycerol from diacylglycerol and a fatty acyl-CoA.

Proteins:
Glycerol-3-phosphate dehydrogenase [NAD(+)], cytoplasmic (GPD1, Q5EA88); Dihydroxyacetone phosphate acyltransferase (GNPAT, A4IF87); Lipin 1 (LPIN1, E1BPE8); Diacylglycerol O-acyltransferase 1 (DGAT1, Q8MK44); 1-acyl-sn-glycerol-3-phosphate acyltransferase alpha (AGPAT1, Q95JH2)

Metabolites:
Anteisotridecanoyl-CoA; Coenzyme A; DG(i-20:0/14:0/0:0); Dihydroxyacetone phosphate; Glycerol 3-phosphate; Hydrogen Ion; Isoeicosanoyl-CoA; LPA(i-20:0/0:0); NAD; NADH; PA(i-20:0/14:0); Phosphate; TG(i-20:0/14:0/a-13:0); Tetradecanoyl-CoA; Water

Reactions:
1. NADH + Dihydroxyacetone phosphate + Hydrogen Ion => NAD + Glycerol 3-phosphate; catalyst: Glycerol-3-phosphate dehydrogenase [NAD(+)], cytoplasmic (GPD1)
2. Isoeicosanoyl-CoA + Glycerol 3-phosphate => Coenzyme A + LPA(i-20:0/0:0); catalyst: Dihydroxyacetone phosphate acyltransferase (GNPAT)
3. Transport: LPA(i-20:0/0:0) [Mitochondrial Outer Membrane] => LPA(i-20:0/0:0) [Endoplasmic Reticulum Membrane]
4. LPA(i-20:0/0:0) + Tetradecanoyl-CoA => Coenzyme A + PA(i-20:0/14:0); catalyst: 1-acyl-sn-glycerol-3-phosphate acyltransferase alpha (AGPAT1)
5. Water + PA(i-20:0/14:0) => DG(i-20:0/14:0/0:0) + Phosphate; catalyst: Lipin 1 (LPIN1)
6. Anteisotridecanoyl-CoA + DG(i-20:0/14:0/0:0) => Coenzyme A + TG(i-20:0/14:0/a-13:0); catalyst: Diacylglycerol O-acyltransferase 1 (DGAT1)

Linked pathways:
Glycolysis via Dihydroxyacetone phosphate

References:
PMID 8944226